One subsystem of akk_GCF_000020225.1 (Zhangjyfree/fast-mic-manuscript), a genome-scale metabolic model of an organism or community that the file does not name: 5 reactions and 1 gene.

reaction | equation | compartment | EC | gene rule | PMID
GTP 7,8-8,9-dihydrolase | H2O + GTP -> 2 H+ + Formate + 7,8-Dihydroneopterin 3'-triphosphate | cytosol | 3.5.4.16 | NC_010655_1_95 | -
formamidopyrimidine nucleoside triphosphate amidohydrolase | H2O + Formamidopyrimidine nucleoside triphosphate <-> H+ + Formate + 2,5-Diaminopyrimidine nucleoside triphosphate | cytosol | 3.5.4.16 | NC_010655_1_95 | -
2,5-Diaminopyrimidine nucleoside triphosphate mutase | 2,5-Diaminopyrimidine nucleoside triphosphate <-> 2,5-Diamino-6-(5'-triphosphoryl-3',4'-trihydroxy-2'-oxopentyl)- amino-4-oxopyrimidine | cytosol | 3.5.4.16 | NC_010655_1_95 | -
2-Amino-4-hydroxy-6-(erythro-1,2,3-trihydroxypropyl) dihydropteridine triphosphate hydrolase | 2,5-Diamino-6-(5'-triphosphoryl-3',4'-trihydroxy-2'-oxopentyl)- amino-4-oxopyrimidine -> H2O + 7,8-Dihydroneopterin 3'-triphosphate | cytosol | 3.5.4.16 | NC_010655_1_95 | -
GTP 8,9-hydrolase | H2O + GTP -> H+ + Formamidopyrimidine nucleoside triphosphate | cytosol | 3.5.4.16 | NC_010655_1_95 | -

Subsystem: threo-tetrahydrobiopterin biosynthesis